Oxidative Phosphorylation in Bacteroides intestinalis
Subsystem of Bacteroides intestinalis 341, DSM 17393 (cgj-tang/MAMBO_MCMC_run), a genome-scale metabolic model of Bacteroides intestinalis. It holds 10 reactions and 8 genes.
The model file names no subsystems; reactions are grouped by the subsystem or pathway that their identifiers have in BiGG, VMH, KEGG or MetaCyc, so a group may be only a fragment of its pathway.

reaction | equation | compartment | EC | gene rule | PMID
CA2abc: calcium transport via ABC system | ATP [cytosol] + calcium(2+) [extracellular] + H2O [cytosol] => ADP [cytosol] + calcium(2+) [cytosol] + H+ [cytosol] + phosphate [cytosol] | several | 3.6.3, 3.6.3.8 | - | -
CYTBD: cytochrome oxidase bd (ubiquinol-8: 2 protons) | 2 H+ [cytosol] + 0.5 O2 [cytosol] + Ubiquinol-8 [cytosol] => H2O [cytosol] + 2 H+ [extracellular] + Ubiquinone-8 [cytosol] | several | 1.10.3.14 | (0000000.0.peg.2470 and 0000000.0.peg.2471) or 0000000.0.peg.887 | -
HYD1: hydrogenase (ubiquinone-8: 2 protons) | Hydrogen [cytosol] + 2 H+ [cytosol] + Ubiquinone-8 [cytosol] => 2 H+ [extracellular] + Ubiquinol-8 [cytosol] | several | 1.12.99.6 | 0000000.0.peg.2471 | -
LDH_D2: D-lactate dehydrogenase | (R)-lactate + Ubiquinone-8 => pyruvate + Ubiquinol-8 | cytosol | 1.1.2.4 | 0000000.0.peg.3416 | -
NADH10: NADH dehydrogenase (menaquinone-8 & 0 protons) | H+ + Menaquinone 8 + NADH => Menaquinol 8 + NAD+ | cytosol | 1.6.5.3 | 0000000.0.peg.2027 or 0000000.0.peg.3225 | -
NADH5: NADH dehydrogenase (ubiquinone-8 ) | H+ + NADH + Ubiquinone-8 => NAD+ + Ubiquinol-8 | cytosol | 1.6.5.3 | 0000000.0.peg.2027 or 0000000.0.peg.3225 | -
NADH9: NADH dehydrogenase (demethylmenaquinone-8 & 0 protons) | 2-Demethylmenaquinone 8 + H+ + NADH => 2-Demethylmenaquinol 8 + NAD+ | cytosol | 1.6.5.3 | 0000000.0.peg.2027 or 0000000.0.peg.3225 | -
SUCD4: succinate dehyrdogenase | FADH2 + Ubiquinone-8 <=> FAD + Ubiquinol-8 | cytosol | 1.3.99.1 | 0000000.0.peg.888 and 0000000.0.peg.889 | -
FRD7: fumarate reductase | Fumarate + Ubiquinol-8 => Ubiquinone-8 + Succinate | cytosol | 1.3.99.1 | - | -
SUCDi: succinate dehydrogenase (irreversible) | Ubiquinone-8 + Succinate => Fumarate + Ubiquinol-8 | cytosol | 1.3.5.2 | 0000000.0.peg.888 and 0000000.0.peg.889 | -